One subsystem of 712888.0 (lanl/friendlyNets), a genome-scale metabolic model of Actinobaculum sp. oral taxon 183: 6 reactions and 1 gene.
The model file names no subsystems; reactions are grouped by the subsystem or pathway that their identifiers have in BiGG, VMH, KEGG or MetaCyc, so a group may be only a fragment of its pathway.

- 3 H2O + GTP -> 2,5-Diamino-6-(5'-phosphoribosylamino)-4-pyrimidineone + PPi + Formate + 3 H+ in the cytosol. GTP 7,8-8,9-dihydrolase (diphosphate-forming) (EC 3.5.4.25), no gene assigned.
- NADH + H+ + 2,5-Diamino-6-(5'-phosphoribosylamino)-4-pyrimidineone -> 2,5-diamino-6-ribitylamino-4(3H)-pyrimidinone 5'-phosphate + NAD in the cytosol. 2,5-diamino-6-(5-phospho-D-ribitylamino)pyrimidin-4(3H)-one:NAD+ 1'-oxidoreductase (EC 1.1.1.302), no gene assigned.
- H2O + H+ + 2,5-diamino-6-ribitylamino-4(3H)-pyrimidinone 5'-phosphate -> NH3 + 5-Amino-6--5-phosphoribitylaminouracil in the cytosol. 2,5-diamino-6-ribitylamino-4(3H)-pyrimidinone 5'-phosphate deaminase (EC 3.5.4.-), no gene assigned.
- 2 6-7-Dimethyl-8--1-D-ribityllumazine + H+ -> 4--1-D-Ribitylamino-5-aminouracil + Riboflavin in the cytosol. 6,7-Dimethyl-8-(1-D-ribityl)lumazine:6,7-dimethyl-8-(1-D-ribityl)lumazine 2,3-butanediyltransferase (EC 2.5.1.9), no gene assigned.
- Riboflavin + ATP -> FMN + ADP + H+ in the cytosol. ATP:riboflavin 5'-phosphotransferase (EC 2.7.1.26), encoded by ERH17186.1.
- ATP + FMN -> PPi + FAD in the cytosol. ATP:FMN adenylyltransferase (EC 2.7.7.2), encoded by ERH17186.1.

Subsystem: Riboflavin metabolism